One subsystem of 1261066.4 (emmamglass/bacterialvaginosis_interactions), a genome-scale metabolic model of Gardnerella vaginalis JCP8108: 9 reactions and 7 genes.
The model file names no subsystems; reactions are grouped by the subsystem or pathway that their identifiers have in BiGG, VMH, KEGG or MetaCyc, so a group may be only a fragment of its pathway.
Identifiers like gvh:HMPREF9231_0431 are KEGG genes, often of other species, which seem to stand in for this genome's matching genes.

1. Hydroxymethylglutaryl-Coa Reductase, EC 1.1.1.88
   Mevalonic acid + 2 NAD + CoA <-> HMG-CoA + 2 NADH + 2 H+  (cytosol)
   Genes: gvh:HMPREF9231_0431

2. (E)-4-hydroxy-3-methylbut-2-en-1-yl diphosphate reductase, EC 1.17.1.2
   1-Hydroxy-2-methyl-2-butenyl 4-diphosphate + NADH + H+ -> H2O + NAD + DMAPP  (cytosol)
   Genes: tfr:BR63_04245

3. (2E,6E)-farnesyl diphosphate synthetase, EC 2.5.1.1
   DMAPP + Isopentenyldiphosphate -> PPi + H+ + Geranyldiphosphate  (cytosol)
   Genes: gvg:HMPREF0421_20604

4. (2E,6E)-farnesyl diphosphate synthase, EC 2.5.1.10
   Isopentenyldiphosphate + Geranyldiphosphate -> Farnesyldiphosphate + PPi + H+  (cytosol)
   Genes: gvg:HMPREF0421_20604

5. Trans,Trans-Farnesyl-Diphosphate:Isopentenyl-Diphosphate Farnesyltranstransferase, EC 2.5.1.29
   Isopentenyldiphosphate + Farnesyldiphosphate -> Geranylgeranyl diphosphate + PPi + H+  (cytosol)
   Genes: gvg:HMPREF0421_20604

6. Isopentenylpyrophosphate Isomerase, EC 5.3.3.2
   Isopentenyldiphosphate <-> DMAPP  (cytosol)
   Genes: gvh:HMPREF9231_0386 or piv:NCTC13079_01562

7. (E)-4-hydroxy-3-methylbut-2-en-1-yl diphosphate reductase, EC 1.17.1.2
   NADPH + H+ + 1-Hydroxy-2-methyl-2-butenyl 4-diphosphate -> H2O + NADP + Isopentenyldiphosphate  (cytosol)
   Genes: tfr:BR63_04245

8. Di-Trans,Poly-Cis-Decaprenyl-Diphosphate:Isopentenyl-Diphosphate, EC 2.5.1.31
   trans,trans,cis-Geranylgeranyl diphosphate + 7 Isopentenyldiphosphate -> Bactoprenyl diphosphate + 7 PPi + 7 H+  (cytosol)
   Genes: gvg:HMPREF0421_20508

9. Atp:(R)-5-Diphosphomevalonate Carboxy-Lyase (Adding Atp; Isopentenyl-Diphosphate-Forming), EC 4.1.1.33
   5-diphosphomevalonate + ATP -> Isopentenyldiphosphate + ADP + Phosphate + CO2  (cytosol)
   Genes: gvg:HMPREF0421_21152

Genes: gvh:HMPREF9231_0431, gvg:HMPREF0421_20604, tfr:BR63_04245, gvg:HMPREF0421_21152, gvg:HMPREF0421_20508, gvh:HMPREF9231_0386, piv:NCTC13079_01562

Subsystem: Terpenoid backbone biosynthesis